N-Glycan biosynthesis in Synechocystis sp. PCC 6803
Subsystem of Path2Models BMID000000142694, a genome-scale metabolic model of Synechocystis sp. PCC 6803. It holds 1 reaction and 3 genes.
The model assigns no subsystems; reactions are grouped by the KEGG pathway of their KEGG reaction, so a group may be only a fragment of its pathway. Arrows are two-way because the pipeline did not curate directions.

1. GDPmannose:dolichyl-phosphate O-beta-D-mannosyltransferase (MNXR59218_i), EC 2.4.1.83
   H(+) + GDP-alpha-D-mannose + Dolichyl phosphate <=> Dolichyl phosphate D-mannose + GDP(2-)  (intracellular)
   Genes: MYO_118730 or MYO_120570 or MYO_14740